SRR9220398.asm1 (Gibbons-Lab/2021_microbiome_course_data): Other Amino Acid Metabolism
Organism: an organism or community that the file does not name
3 reactions and 3 genes.
The model file names no subsystems; reactions are grouped by the subsystem or pathway that their identifiers have in BiGG, VMH, KEGG or MetaCyc, so a group may be only a fragment of its pathway.

1. Amidase (AMID4), EC 3.5.1.4
   Acetamide + H2O -> Acetate + Ammonium  (cytosol)
   Genes: k141_432_23 or k141_96_37

2. Choline dehydrogenase (CHOLD), EC 1.1.1.1
   Choline + Nicotinamide adenine dinucleotide -> Betaine aldehyde + H+ + Nicotinamide adenine dinucleotide - reduced  (cytosol)
   Genes: k141_431_14

3. NH4OH dissociation (NH4OHDs)
   H+ + Ammonium hydroxide <-> H2O + Ammonium  (cytosol)

Genes: k141_432_23, k141_96_37, k141_431_14